Fructose and mannose metabolism in Bacteroides clarus YIT 12056
Subsystem of AGORA 1.03 Bacteroides clarus YIT 12056, a genome-scale metabolic model of Bacteroides clarus YIT 12056. It holds 13 reactions and 18 genes.

- D-Fructose 1-phosphate <-> Dihydroxyacetone phosphate + D-Glyceraldehyde in the cytosol. D-Fructose 1-Phosphate D-Glyceraldehyde-3-Phosphate-Lyase (EC 4.1.2.13), encoded by g.3280.peg.856.
- L-Rhamnulose 1-phosphate <-> Dihydroxyacetone phosphate + (S)-lactaldehyde in the cytosol. Rhamnulose-1-phosphate aldolase (EC 4.1.2.19), encoded by g.3280.peg.155.
- ATP + D-Glyceraldehyde -> ADP + Glyceraldehyde 3-phosphate + H+ in the cytosol. Triokinase (EC 2.7.1.28), encoded by g.3280.peg.3065.
- ATP + D-Mannose -> ADP + H+ + D-Mannose 6-phosphate in the cytosol. Hexokinase (D-Mannose:ATP) (EC 2.7.1.1, 2.7.1.7), no gene assigned.
- D-Mannose 6-phosphate <-> D-Fructose 6-phosphate in the cytosol. Mannose-6-Phosphate Isomerase (EC 5.3.1.8), encoded by g.3280.peg.2169 or g.3280.peg.101.
- D-Mannose 1-phosphate <-> D-Mannose 6-phosphate in the cytosol. Phosphomannomutase (EC 5.4.2.8), encoded by g.3280.peg.1244.
- GDP + H+ + D-Mannose 1-phosphate -> GDP-alpha-D-mannose(2-) + phosphate in the cytosol. Mannose-1-Phosphate Guanylyltransferase (GDP) (EC 2.7.7.22), encoded by g.3280.peg.1528 or g.3280.peg.1528.
- GDP-alpha-D-mannose(2-) -> GDP-4-dehydro-6-deoxy-alpha-D-mannose(2-) + H2O in the cytosol. GDP-D-Mannose Dehydratase (EC 4.2.1.47), encoded by g.3280.peg.2098 or g.3280.peg.2650.
- GDP-4-dehydro-6-deoxy-alpha-D-mannose(2-) + H+ + NADPH -> GDP-L-fucose(2-) + NADP+ in the cytosol. GDP-L-Fucose Synthase (EC 1.1.1.271), encoded by g.3280.peg.2083 or g.3280.peg.2365.
- L-Rhamnose <-> L-Rhamnulose in the cytosol. L-rhamnose isomerase (EC 5.3.1.14), encoded by g.3280.peg.840 or g.3280.peg.840.
- ATP + L-Rhamnulose -> ADP + H+ + L-Rhamnulose 1-phosphate in the cytosol. rhamnulokinase (EC 2.7.1.5), encoded by g.3280.peg.674.
- D-glucose <-> D-Fructose in the cytosol. xylose isomerase (EC 5.3.1.5), encoded by g.3280.peg.2637 or (g.3280.peg.2414 or g.3280.peg.174).
- ATP + D-Fructose -> ADP + D-Fructose 6-phosphate + H+ in the cytosol. Hexokinase (D-Fructose:ATP) (EC 2.7.1.1, 2.7.1.4), encoded by g.3280.peg.535 or g.3280.peg.1359.

Genes: g.3280.peg.856, g.3280.peg.2083, g.3280.peg.2365, g.3280.peg.2098, g.3280.peg.2650, g.3280.peg.535, g.3280.peg.1359, g.3280.peg.1528, g.3280.peg.2169, g.3280.peg.101, g.3280.peg.1244, g.3280.peg.840, g.3280.peg.674, g.3280.peg.155, g.3280.peg.3065, g.3280.peg.2637, g.3280.peg.2414, g.3280.peg.174